One subsystem of S15_minglc_871_04-11-2021 (andreas-wagner-uzh/community-assembly-2022), a genome-scale metabolic model of an organism or community that the file does not name: 12 reactions.
The model file names no subsystems; reactions are grouped by the subsystem or pathway that their identifiers have in BiGG, VMH, KEGG or MetaCyc, so a group may be only a fragment of its pathway.

reaction | equation | compartment | EC | gene rule | PMID
Glutathione:cystine oxidoreductase | 2 GSH + L-Cystine -> 2 L-Cysteine + gthox | cytosol | - | - | -
L-Cysteine:2-oxoglutarate aminotransferase | 2-Oxoglutarate + L-Cysteine <-> L-Glutamate + mercppyr | cytosol | - | - | -
O-phospho-L-serine:hydrogen-sulfide | H2S + pser-L -> Phosphate + L-Cysteine | cytosol | - | - | -
1-aminocyclopropane-1-carboxylate oxygenase (ethylene-forming) | O2 + L-Ascorbate + 1-Aminocyclopropane-1-carboxylate -> 2 H2O + CO2 + H+ + HCN + Dehydroascorbate + Ethylene | cytosol | - | - | -
1,2-dihydroxy-5-(methylthio)pent-1-en-3-one:oxygen oxidoreductase | O2 + 1,2-dihydroxy-3-keto-5-methylthiopentene -> for + 4-methylthio 2-oxobutyrate | cytosol | - | - | -
L-Serine hydro-lyase (deaminating) | L-Serine -> H2O + Dehydroalanine | cytosol | - | - | -
3'-Phosphoadenylylsulfate:2-Aminoacrylate sulfotransferase | 3-phosphoadenylylsulfate + 2 H+ + Dehydroalanine -> Adenosine 3-5-bisphosphate + L-Cysteate | cytosol | - | - | -
O-Succinyl-L-homoserine succinate-lyase (adding cysteine) | H2S + O-Succinyl-L-homoserine -> Succinate + Homocysteine | cytosol | - | - | -
3-SULFINYL-PYRUVATE-SPON-RXN | H2O + 3-Sulfinopyruvate -> Pyruvate + Sulfite | cytosol | - | - | -
Beta-cystathionase | H2O + (2R)-2-azaniumyl-4-{[(2R)-2-azaniumyl-2-carboxylatoethyl]sulfanyl}butanoate -> NH3 + Pyruvate + Homocysteine | cytosol | - | - | -
L-Methionine methanethiol-lyase (deaminating) | H2O + L-Methionine -> NH3 + 2-Oxobutyrate + MTTL | cytosol | - | - | -
O-Acetyl-L-homoserine acetate-lyase (adding methanethiol) | H2S + O-Acetyl-L-homoserine -> Acetate + Homocysteine | cytosol | - | - | -

Subsystem: Cysteine and methionine metabolism